Pathway: Metabolic pathways - Staphylococcus edaphicus (part 5 of 6)
KEGG pathway seda01100
Organism: Staphylococcus edaphicus (Prokaryotes > Bacteria > Bacilli > Staphylococcus)
Genes are placed on KEGG's reference pathway by orthology. The organism may not use every step.

[Further reactions]
* 2-Methylpropanoyl-CoA <=> [Dihydrolipoyllysine-residue (2-methylpropanoyl)transferase] S-(2-methylpropanoyl)dihydrolipoyllysine. 2-Methylpropanoyl-CoA + Enzyme N6-(dihydrolipoyl)lysine <=> CoA + [Dihydrolipoyllysine-residue (2-methylpropanoyl)transferase] S-(2-methylpropanoyl)dihydrolipoyllysine (R02662, EC 2.3.1.168). Catalysed by 2-oxoisovalerate dehydrogenase E2 component (dihydrolipoyl transacylase): MNY58_06960.
* D-Phenylalanine <=> Phenylpyruvate. D-Phenylalanine + 2-Oxoglutarate <=> Phenylpyruvate + D-Glutamate (R01582, EC 2.6.1.21). Catalysed by D-alanine transaminase: dat.
* Itaconate <=> Itaconyl-CoA. ATP + Itaconate + CoA <=> ADP + Orthophosphate + Itaconyl-CoA (R02404, EC 6.2.1.5). Catalysed by succinyl-CoA synthetase alpha subunit: sucD; succinyl-CoA synthetase beta subunit: sucC.
* D-Ribulose 5-phosphate <=> D-Ribitol 5-phosphate. D-Ribitol 5-phosphate + NADP+ <=> D-Ribulose 5-phosphate + NADPH + H+ (R01525, EC 1.1.1.405). Catalysed by ribitol-5-phosphate 2-dehydrogenase (NADP+): MNY58_01950, MNY58_11710.
* D-Ribulose 5-phosphate <=> D-Ribulose. ATP + D-Ribulose <=> ADP + D-Ribulose 5-phosphate (R01526, EC 2.7.1.16). Catalysed by L-ribulokinase: MNY58_11705.
* GTP <=> Guanosine 3'-diphosphate 5'-triphosphate. ATP + GTP <=> AMP + Guanosine 3'-diphosphate 5'-triphosphate (R00429, EC 2.7.6.5). Catalysed by GTP diphosphokinase / guanosine-3',5'-bis(diphosphate) 3'-diphosphatase: MNY58_06390; GTP pyrophosphokinase: MNY58_09530.
* Guanosine 3'-diphosphate 5'-triphosphate <=> Guanosine 3',5'-bis(diphosphate). Guanosine 3'-diphosphate 5'-triphosphate + H2O <=> Guanosine 3',5'-bis(diphosphate) + Orthophosphate (R03409, EC 3.6.1.11, 3.6.1.40). Catalysed by exopolyphosphatase / guanosine-5'-triphosphate,3'-diphosphate pyrophosphatase: ppx (MNY58_02350).
* Guanosine 3',5'-bis(diphosphate) <=> GDP. Guanosine 3',5'-bis(diphosphate) + H2O <=> GDP + Diphosphate (R00336, EC 3.1.7.2). Catalysed by GTP diphosphokinase / guanosine-3',5'-bis(diphosphate) 3'-diphosphatase: MNY58_06390.
* GDP <=> GTP. GTP + Pyruvate <=> GDP + Phosphoenolpyruvate (R00430, EC 2.7.1.40). Catalysed by pyruvate kinase: pyk.
* Guanine <=> GMP. GMP + Diphosphate <=> Guanine + 5-Phospho-alpha-D-ribose 1-diphosphate (R01229, EC 2.4.2.22, 2.4.2.8). Catalysed by hypoxanthine phosphoribosyltransferase: hpt (MNY58_12160); xanthine phosphoribosyltransferase: xpt (MNY58_12760).
* Xanthine <=> Xanthosine 5'-phosphate. Xanthosine 5'-phosphate + Diphosphate <=> Xanthine + 5-Phospho-alpha-D-ribose 1-diphosphate (R02142, EC 2.4.2.22, 2.4.2.8). Catalysed by hypoxanthine phosphoribosyltransferase: hpt; xanthine phosphoribosyltransferase: xpt.
* Xanthosine <=> Xanthine. Xanthosine + Orthophosphate <=> Xanthine + alpha-D-Ribose 1-phosphate (R02297, EC 2.4.2.1). Catalysed by purine-nucleoside phosphorylase: deoD.
* dGTP <=> dGMP. dGTP + H2O <=> dGMP + Diphosphate (R01855, EC 3.6.1.-). Catalysed by XTP/dITP diphosphohydrolase: MNY58_08865.
* Deoxyguanosine <=> dGMP. ATP + Deoxyguanosine <=> ADP + dGMP (R01967, EC 2.7.1.113). Catalysed by deoxyguanosine kinase: MNY58_11600.
* Deoxyguanosine <=> Guanine. Deoxyguanosine + Orthophosphate <=> Guanine + 2-Deoxy-D-ribose 1-phosphate (R01969, EC 2.4.2.1). Catalysed by purine-nucleoside phosphorylase: deoD.
* GTP <=> dGTP. GTP + Formate <=> dGTP + CO2 + H2O (R11633, EC 1.1.98.6). Catalysed by ribonucleoside-triphosphate reductase (formate): nrdD (MNY58_00885).
* Dihydrofolate <=> Folate. Dihydrofolate + NAD+ <=> Folate + NADH + H+ (R02235, EC 1.5.1.3). Catalysed by dihydrofolate reductase: MNY58_07345.
* Folate <=> Tetrahydrofolate. Tetrahydrofolate + 2 NAD+ <=> Folate + 2 NADH + 2 H+ (R00937, EC 1.5.1.3). Catalysed by dihydrofolate reductase: MNY58_07345.
* Tetrahydrofolate <=> 10-Formyltetrahydrofolate. 10-Formyltetrahydrofolate + H2O <=> Formate + Tetrahydrofolate (R00944, EC 3.5.1.10). Catalysed by formyltetrahydrofolate deformylase: purU (MNY58_05505).
* Folinic acid <=> 5,10-Methenyltetrahydrofolate. ATP + Folinic acid + H+ <=> ADP + Orthophosphate + 5,10-Methenyltetrahydrofolate (R02301, EC 6.3.3.2). Catalysed by 5-formyltetrahydrofolate cyclo-ligase: MNY58_06790.
* Tetrahydrofolate <=> 10-Formyltetrahydrofolate. L-Methionyl-tRNA + 10-Formyltetrahydrofolate <=> Tetrahydrofolate + N-Formylmethionyl-tRNA (R03940, EC 2.1.2.9). Catalysed by methionyl-tRNA formyltransferase: fmt (MNY58_08540).
* Tetrahydrofolate <=> 5,10-Methenyltetrahydrofolate. 5'-Phosphoribosylglycinamide + 5,10-Methenyltetrahydrofolate + H2O <=> 5'-Phosphoribosyl-N-formylglycinamide + Tetrahydrofolate (R04326, EC 2.1.2.2). Catalysed by phosphoribosylglycinamide formyltransferase 1: purN.
* Folate <=> Tetrahydrofolate. Tetrahydrofolate + 2 NADP+ <=> Folate + 2 NADPH + 2 H+ (R00940, EC 1.5.1.3). Catalysed by dihydrofolate reductase: MNY58_07345.
* Dihydrofolate <=> Folate. Dihydrofolate + NADP+ <=> Folate + NADPH + H+ (R02236, EC 1.5.1.3). Catalysed by dihydrofolate reductase: MNY58_07345.
* L-Methionine <=> Methanethiol. O-Acetyl-L-homoserine + Methanethiol <=> L-Methionine + Acetate (R00651, EC 2.5.1.49). Catalysed by O-acetylhomoserine (thiol)-lyase: MNY58_01470.
* P1,P4-Bis(5'-adenosyl)tetraphosphate <=> ADP. P1,P4-Bis(5'-adenosyl)tetraphosphate + H2O <=> 2 ADP (R00125, EC 3.6.1.41). Catalysed by bis(5'-nucleosyl)-tetraphosphatase (symmetrical): yqeK (MNY58_06585).
* Adenosine <=> Adenine. Adenosine + Orthophosphate <=> Adenine + alpha-D-Ribose 1-phosphate (R01561, EC 2.4.2.1). Catalysed by purine-nucleoside phosphorylase: deoD; purine-nucleoside/S-methyl-5'-thioadenosine phosphorylase / adenosine deaminase: pgeF.
* AMP <=> Adenine. AMP + Diphosphate <=> Adenine + 5-Phospho-alpha-D-ribose 1-diphosphate (R00190, EC 2.4.2.7). Catalysed by adenine phosphoribosyltransferase: MNY58_06385.
* dATP <=> dADP. dATP + Pyruvate <=> dADP + Phosphoenolpyruvate (R01138, EC 2.7.1.40). Catalysed by pyruvate kinase: pyk.
* dADP <=> dAMP. ATP + dAMP <=> ADP + dADP (R01547, EC 2.7.4.3). Catalysed by adenylate kinase: MNY58_03645.
* Deoxyadenosine <=> Deoxyinosine. Deoxyadenosine + H2O <=> Deoxyinosine + Ammonia (R02556, EC 3.5.4.4). Catalysed by adenosine deaminase: add.
* Deoxyadenosine <=> Adenine. Deoxyadenosine + Orthophosphate <=> Adenine + 2-Deoxy-D-ribose 1-phosphate (R02557, EC 2.4.2.1). Catalysed by purine-nucleoside phosphorylase: deoD.
* dAMP <=> Deoxyadenosine. ATP + Deoxyadenosine <=> ADP + dAMP (R02089, EC 2.7.1.76). Catalysed by deoxyadenosine/deoxycytidine kinase: MNY58_11605.
* ATP <=> dATP. ATP + Formate <=> dATP + CO2 + H2O (R11634, EC 1.1.98.6). Catalysed by ribonucleoside-triphosphate reductase (formate): nrdD.
* Methanesulfonic acid <=> Sulfite. Methanesulfonic acid + Reduced FMN + Oxygen <=> FMN + Sulfite + H2O + Formaldehyde (R10206, EC 1.14.14.34, 1.14.14.5). Catalysed by FMN reductase: MNY58_00900, ssuE (MNY58_01285).
* L-Methionine <=> L-Methionine S-oxide. L-Methionine + Thioredoxin disulfide + H2O <=> L-Methionine S-oxide + Thioredoxin (R02025, EC 1.8.4.14). Catalysed by L-methionine (R)-S-oxide reductase: MNY58_05995.
* 1-(5'-Phosphoribosyl)-5-amino-4-imidazolecarboxamide <=> 5-Amino-4-imidazolecarboxyamide. 1-(5'-Phosphoribosyl)-5-amino-4-imidazolecarboxamide + Diphosphate <=> 5-Amino-4-imidazolecarboxyamide + 5-Phospho-alpha-D-ribose 1-diphosphate (R04378, EC 2.4.2.7). Catalysed by adenine phosphoribosyltransferase: MNY58_06385.
* Hypoxanthine <=> Deoxyinosine. Deoxyinosine + Orthophosphate <=> Hypoxanthine + 2-Deoxy-D-ribose 1-phosphate (R02748, EC 2.4.2.1). Catalysed by purine-nucleoside phosphorylase: deoD.
* IMP <=> Hypoxanthine. IMP + Diphosphate <=> Hypoxanthine + 5-Phospho-alpha-D-ribose 1-diphosphate (R01132, EC 2.4.2.8). Catalysed by hypoxanthine phosphoribosyltransferase: hpt.
* IMP <=> GMP. IMP + Ammonia + NADP+ <=> GMP + NADPH + H+ (R01134, EC 1.7.1.7). Catalysed by GMP reductase: guaC (MNY58_07915).
* Dimethylallyl diphosphate <=> tRNA containing 6-isopentenyladenosine. Dimethylallyl diphosphate + tRNA adenine <=> Diphosphate + tRNA containing 6-isopentenyladenosine (R01122, EC 2.5.1.75). Catalysed by tRNA dimethylallyltransferase: miaA (MNY58_08050).
* 3-Methyl-2-oxobutanoic acid <=> [Dihydrolipoyllysine-residue (2-methylpropanoyl)transferase] S-(2-methylpropanoyl)dihydrolipoyllysine. 3-Methyl-2-oxobutanoic acid + Enzyme N6-(lipoyl)lysine <=> [Dihydrolipoyllysine-residue (2-methylpropanoyl)transferase] S-(2-methylpropanoyl)dihydrolipoyllysine + CO2 (R01701, EC 1.2.4.4). Catalysed by 2-oxoisovalerate dehydrogenase E1 component subunit alpha: MNY58_06950; 2-oxoisovalerate dehydrogenase E1 component subunit beta: MNY58_06955.
* 2-Oxobutanoate <=> Propanoyl-CoA. 2-Oxobutanoate + CoA <=> Propanoyl-CoA + Formate (R06987, EC 2.3.1.54). Catalysed by formate C-acetyltransferase: pflB.
* 2-Oxobutanoate <=> 2-(alpha-Hydroxypropyl)thiamine diphosphate. 2-Oxobutanoate + Thiamin diphosphate <=> 2-(alpha-Hydroxypropyl)thiamine diphosphate + CO2 (R10996, EC 1.2.4.4). Catalysed by 2-oxoisovalerate dehydrogenase E1 component subunit alpha: MNY58_06950; 2-oxoisovalerate dehydrogenase E1 component subunit beta: MNY58_06955.
* 2-(alpha-Hydroxypropyl)thiamine diphosphate <=> Enzyme N6-(S-propyldihydrolipoyl)lysine. 2-(alpha-Hydroxypropyl)thiamine diphosphate + Enzyme N6-(lipoyl)lysine <=> Enzyme N6-(S-propyldihydrolipoyl)lysine + Thiamin diphosphate (R10997, EC 1.2.4.4). Catalysed by 2-oxoisovalerate dehydrogenase E1 component subunit alpha: MNY58_06950; 2-oxoisovalerate dehydrogenase E1 component subunit beta: MNY58_06955.
* (S)-3-Methyl-2-oxopentanoic acid <=> [Dihydrolipoyllysine-residue (2-methylpropanoyl)transferase] S-(2-methylbutanoyl)dihydrolipoyllysine. (S)-3-Methyl-2-oxopentanoic acid + Enzyme N6-(lipoyl)lysine <=> [Dihydrolipoyllysine-residue (2-methylpropanoyl)transferase] S-(2-methylbutanoyl)dihydrolipoyllysine + CO2 (R04225, EC 1.2.4.4). Catalysed by 2-oxoisovalerate dehydrogenase E1 component subunit alpha: MNY58_06950; 2-oxoisovalerate dehydrogenase E1 component subunit beta: MNY58_06955.
* (S)-2-Methylbutanoyl-CoA <=> [Dihydrolipoyllysine-residue (2-methylpropanoyl)transferase] S-(2-methylbutanoyl)dihydrolipoyllysine. (S)-2-Methylbutanoyl-CoA + Enzyme N6-(dihydrolipoyl)lysine <=> CoA + [Dihydrolipoyllysine-residue (2-methylpropanoyl)transferase] S-(2-methylbutanoyl)dihydrolipoyllysine (R03174, EC 2.3.1.168). Catalysed by 2-oxoisovalerate dehydrogenase E2 component (dihydrolipoyl transacylase): MNY58_06960.
* D-Fructose <=> D-Fructose 6-phosphate. ATP + D-Fructose <=> ADP + D-Fructose 6-phosphate (R00760, EC 2.7.1.4). Catalysed by fructokinase: MNY58_04485.
* D-Fructose 1-phosphate <=> Glycerone phosphate. D-Fructose 1-phosphate <=> Glycerone phosphate + D-Glyceraldehyde (R02568, EC 4.1.2.13). Catalysed by fructose-bisphosphate aldolase, class I: MNY58_01185; fructose-bisphosphate aldolase, class II: MNY58_04070.
* D-Fructose 1-phosphate <=> D-Fructose 1,6-bisphosphate. ATP + D-Fructose 1-phosphate <=> ADP + D-Fructose 1,6-bisphosphate (R13203, EC 2.7.1.56). Catalysed by 1-phosphofructokinase: pfkB (MNY58_10915).
* D-Mannose <=> D-Mannose 6-phosphate. Protein N(pi)-phospho-L-histidine + D-Mannose <=> Protein histidine + D-Mannose 6-phosphate (R02630, EC 2.7.1.191). Catalysed by mannose PTS system EIIBCA component: MNY58_01445.
* D-Fructose <=> D-Fructose 1-phosphate. Protein N(pi)-phospho-L-histidine + D-Fructose <=> Protein histidine + D-Fructose 1-phosphate (R03232, EC 2.7.1.202). Catalysed by fructose PTS system EIIBC or EIIC component: MNY58_10910.
* alpha-D-Glucose <=> beta-D-Glucose (R01602, EC 5.1.3.3). Catalysed by aldose 1-epimerase: MNY58_03075.
* beta-D-Glucose <=> beta-D-Glucose 6-phosphate. ATP + beta-D-Glucose <=> ADP + beta-D-Glucose 6-phosphate (R01600, EC 2.7.1.2). Catalysed by glucokinase: MNY58_06805.
* alpha-D-Glucose 6-phosphate <=> alpha-D-Glucose. Protein N(pi)-phospho-L-histidine + D-Glucose <=> Protein histidine + alpha-D-Glucose 6-phosphate (R02738, EC 2.7.1.199). Catalysed by sugar PTS system EIIA component: MNY58_07365; maltose/glucose PTS system EIICB component: ptsG (MNY58_01325); glucose PTS system EIICBA or EIICB component: ptsG (MNY58_01870).
* Cytidine <=> Uridine. Cytidine + H2O <=> Uridine + Ammonia (R01878, EC 3.5.4.5). Catalysed by cytidine deaminase: cdd (MNY58_06700).
* Uracil <=> Pseudouridine 5'-phosphate. Uracil + D-Ribose 5-phosphate <=> Pseudouridine 5'-phosphate + H2O (R01055, EC 4.2.1.70). Catalysed by pseudouridylate synthase: MNY58_01350.
* Cytidine <=> Cytosine. Cytidine + Orthophosphate <=> Cytosine + alpha-D-Ribose 1-phosphate (R02296, EC 2.4.2.2). Catalysed by pyrimidine-nucleoside phosphorylase: MNY58_04015.
* CMP <=> Cytidine. ATP + Cytidine <=> ADP + CMP (R00513, EC 2.7.1.48). Catalysed by uridine kinase: udk (MNY58_06515).
* CMP <=> Cytidine. UTP + Cytidine <=> UDP + CMP (R00516). Catalysed by uridine kinase: udk.
* CMP <=> Cytidine. GTP + Cytidine <=> GDP + CMP (R00517, EC 2.7.1.48). Catalysed by uridine kinase: udk.
* CMP <=> Cytidine. dATP + Cytidine <=> dADP + CMP (R01548). Catalysed by uridine kinase: udk.
* CMP <=> Cytidine. dGTP + Cytidine <=> dGDP + CMP (R02091). Catalysed by uridine kinase: udk.
* CMP <=> Cytidine. dCTP + Cytidine <=> dCDP + CMP (R02371). Catalysed by uridine kinase: udk.
* CMP <=> Cytidine. dUTP + Cytidine <=> dUDP + CMP (R02372). Catalysed by uridine kinase: udk.
* CDP <=> CMP. ATP + CMP <=> ADP + CDP (R00512, EC 2.7.4.25). Catalysed by CMP/dCMP kinase: cmk (MNY58_07125).
* dUDP <=> dUMP. ATP + dUMP <=> ADP + dUDP (R02098, EC 2.7.4.9). Catalysed by dTMP kinase: tmk.
* dUMP <=> dCMP. dCMP + H2O <=> dUMP + Ammonia (R01663, EC 3.5.4.12). Catalysed by dCMP deaminase: MNY58_06605.
* dUTP <=> UTP. UTP + Formate <=> dUTP + CO2 + H2O (R11635, EC 1.1.98.6). Catalysed by ribonucleoside-triphosphate reductase (formate): nrdD.
* CTP <=> dCTP. CTP + Formate <=> dCTP + CO2 + H2O (R11636, EC 1.1.98.6). Catalysed by ribonucleoside-triphosphate reductase (formate): nrdD.
* D-Lysine <=> 6-Amino-2-oxohexanoate. D-Lysine + 2-Oxo acid <=> 6-Amino-2-oxohexanoate + D-Amino acid (R02851, EC 2.6.1.21). Catalysed by D-alanine transaminase: dat.
* D-Serine <=> Pyruvate. D-Serine <=> Pyruvate + Ammonia (R00221, EC 4.3.1.18). Catalysed by D-serine dehydratase: MNY58_02340.
* L-Serine <=> Dehydroalanine. L-Serine <=> Dehydroalanine + H2O (R00590, EC 4.3.1.17). Catalysed by L-serine dehydratase: sdaAA, sdaAB, MNY58_12795.
* L-Serine <=> 5,10-Methylenetetrahydromethanopterin. L-Serine + 5,6,7,8-Tetrahydromethanopterin <=> 5,10-Methylenetetrahydromethanopterin + Glycine + H2O (R09099, EC 2.1.2.1). Catalysed by glycine hydroxymethyltransferase: MNY58_04130.
* Chitosan <=> D-Glucosaminide. Chitosan + H2O <=> D-Glucosaminide + Chitosan (R02833, EC 3.2.1.132). Catalysed by chitosanase: MNY58_13490.
* Chitobiose <=> N-Acetyl-D-glucosamine. Chitobiose + H2O <=> 2 N-Acetyl-D-glucosamine (R00022, EC 3.2.1.52). Catalysed by beta-N-acetylhexosaminidase: MNY58_02235.
* Uroporphyrinogen I <=> Coproporphyrinogen I. Uroporphyrinogen I <=> Coproporphyrinogen I + 4 CO2 (R04972, EC 4.1.1.37). Catalysed by uroporphyrinogen decarboxylase: hemE.
* Heme <=> Heme O. Heme + H2O + trans,trans-Farnesyl diphosphate <=> Heme O + Diphosphate (R07411, EC 2.5.1.141). Catalysed by heme o synthase: cyoE (MNY58_09005).
* Heme O <=> Heme A. Heme O + H2O + 2 Acceptor <=> Heme A + 2 Reduced acceptor (R07412, EC 1.17.99.9). Catalysed by heme a synthase: MNY58_09010.
* Hydroxyproline <=> L-1-Pyrroline-3-hydroxy-5-carboxylate. Hydroxyproline + NAD+ <=> L-1-Pyrroline-3-hydroxy-5-carboxylate + NADH + H+ (R03291, EC 1.5.1.2). Catalysed by pyrroline-5-carboxylate reductase: proC.
* Hydroxyproline <=> L-1-Pyrroline-3-hydroxy-5-carboxylate. Hydroxyproline + NADP+ <=> L-1-Pyrroline-3-hydroxy-5-carboxylate + NADPH + H+ (R03293, EC 1.5.1.2). Catalysed by pyrroline-5-carboxylate reductase: proC.
* alpha-D-Ribose 1-phosphate <=> D-Ribose 5-phosphate (R01057, EC 5.4.2.2, 5.4.2.7). Catalysed by phosphoglucomutase: MNY58_09320; phosphopentomutase: deoB (MNY58_04020).
* UMP <=> Uracil. UMP + Diphosphate <=> Uracil + 5-Phospho-alpha-D-ribose 1-diphosphate (R00966, EC 2.4.2.9). Catalysed by uracil phosphoribosyltransferase: upp (MNY58_04135); pyrimidine operon attenuation protein / uracil phosphoribosyltransferase: pyrR (MNY58_08640).
* UMP <=> Uridine. UTP + Uridine <=> UDP + UMP (R00967). Catalysed by uridine kinase: udk.
* UMP <=> Uridine. GTP + Uridine <=> GDP + UMP (R00968, EC 2.7.1.48). Catalysed by uridine kinase: udk.
* UMP <=> Uridine. ITP + Uridine <=> IDP + UMP (R00970). Catalysed by uridine kinase: udk.
* UMP <=> Uridine. dGTP + Uridine <=> dGDP + UMP (R01880). Catalysed by uridine kinase: udk.
* UMP <=> Uridine. dTTP + Uridine <=> dTDP + UMP (R02097). Catalysed by uridine kinase: udk.
* UMP <=> Uridine. dCTP + Uridine <=> dCDP + UMP (R02327). Catalysed by uridine kinase: udk.
* UMP <=> Uridine. dUTP + Uridine <=> dUDP + UMP (R02332). Catalysed by uridine kinase: udk.
* Thiamin diphosphate <=> Thiamin monophosphate. Thiamin diphosphate + H2O <=> Thiamin monophosphate + Orthophosphate (R00615, EC 3.6.1.-). Catalysed by ribosome biogenesis GTPase / thiamine phosphate phosphatase: rsgA.
* Thiamin diphosphate <=> Thiamin triphosphate. Thiamin diphosphate + ADP <=> Thiamin triphosphate + AMP (R11319, EC 2.7.4.3). Catalysed by adenylate kinase: MNY58_03645.
* Inositol 1-phosphate <=> myo-Inositol. Inositol 1-phosphate + H2O <=> myo-Inositol + Orthophosphate (R01185, EC 3.1.3.25). Catalysed by myo-inositol-1(or 4)-monophosphatase: MNY58_03230.
* Links Menaquinol and Menaquinone. 2 Menaquinol + Oxygen + n H+ <=> 2 Menaquinone + 2 H2O + n H+ (R09492, EC 7.1.1.5). Catalysed by cytochrome aa3-600 menaquinol oxidase subunit II: qoxA (MNY58_09285); cytochrome aa3-600 menaquinol oxidase subunit I: qoxB (MNY58_09290); cytochrome aa3-600 menaquinol oxidase subunit III: qoxC (MNY58_09295); cytochrome aa3-600 menaquinol oxidase subunit IV: qoxD (MNY58_09300).
* 2-Polyprenyl-6-methoxy-1,4-benzoquinone <=> 2-Polyprenyl-3-methyl-6-methoxy-1,4-benzoquinone. 2-Polyprenyl-6-methoxy-1,4-benzoquinone + S-Adenosyl-L-methionine <=> 2-Polyprenyl-3-methyl-6-methoxy-1,4-benzoquinone + S-Adenosyl-L-homocysteine (R08774). Catalysed by demethylmenaquinone methyltransferase / 2-methoxy-6-polyprenyl-1,4-benzoquinol methylase: MNY58_07155.
* Links Ubiquinol and Ubiquinone. 2 Ubiquinol + Oxygen + 4 H+ <=> 2 Ubiquinone + 2 H2O + 4 H+ (R11325, EC 7.1.1.7). Catalysed by cytochrome bd ubiquinol oxidase subunit I: MNY58_09160; cytochrome bd ubiquinol oxidase subunit II: MNY58_09155.
* L-Homocysteine <=> Hydrogen sulfide. L-Homocysteine + H2O <=> Hydrogen sulfide + Ammonia + 2-Oxobutanoate (R01283, EC 4.4.1.2). Catalysed by cystathionine gamma-lyase / homocysteine desulfhydrase: MNY58_01480.
* UDP-N-acetylmuramoyl-L-alanyl-gamma-D-glutamyl-meso-2,6-diaminopimelate <=> UDP-N-acetylmuramoyl-L-alanyl-D-glutamyl-6-carboxy-L-lysyl-D-alanyl-D-alanine. ATP + UDP-N-acetylmuramoyl-L-alanyl-gamma-D-glutamyl-meso-2,6-diaminopimelate + D-Alanyl-D-alanine <=> ADP + Orthophosphate + UDP-N-acetylmuramoyl-L-alanyl-D-glutamyl-6-carboxy-L-lysyl-D-alanyl-D-alanine (R04617, EC 6.3.2.10). Catalysed by UDP-N-acetylmuramoyl-tripeptide--D-alanyl-D-alanine ligase: MNY58_04280.
* UDP-N-acetylmuramoyl-L-alanyl-D-glutamyl-6-carboxy-L-lysyl-D-alanyl-D-alanine <=> Undecaprenyl-diphospho-N-acetylmuramoyl-L-alanyl-D-glutamyl-meso-2,6-diaminopimeloyl-D-alanyl-D-alanine. UDP-N-acetylmuramoyl-L-alanyl-D-glutamyl-6-carboxy-L-lysyl-D-alanyl-D-alanine + di-trans,poly-cis-Undecaprenyl phosphate <=> UMP + Undecaprenyl-diphospho-N-acetylmuramoyl-L-alanyl-D-glutamyl-meso-2,6-diaminopimeloyl-D-alanyl-D-alanine (R05630, EC 2.7.8.13). Catalysed by phospho-N-acetylmuramoyl-pentapeptide-transferase: mraY (MNY58_08715).
* Undecaprenyl-diphospho-N-acetylmuramoyl-L-alanyl-D-glutamyl-meso-2,6-diaminopimeloyl-D-alanyl-D-alanine <=> Undecaprenyl-diphospho-N-acetylmuramoyl-(N-acetylglucosamine)-L-alanyl-D-glutamyl-meso-2,6-diaminopimeloyl-D-alanyl-D-alanine. Undecaprenyl-diphospho-N-acetylmuramoyl-L-alanyl-D-glutamyl-meso-2,6-diaminopimeloyl-D-alanyl-D-alanine + UDP-N-acetyl-alpha-D-glucosamine <=> Undecaprenyl-diphospho-N-acetylmuramoyl-(N-acetylglucosamine)-L-alanyl-D-glutamyl-meso-2,6-diaminopimeloyl-D-alanyl-D-alanine + UDP (R05032, EC 2.4.1.227). Catalysed by UDP-N-acetylglucosamine--N-acetylmuramyl-(pentapeptide) pyrophosphoryl-undecaprenol N-acetylglucosamine transferase: MNY58_07385.
* Sucrose <=> D-Glucose + D-Fructose. Sucrose + H2O <=> D-Fructose + D-Glucose (R00801, EC 3.2.1.20, 3.2.1.26). Catalysed by alpha-glucosidase: MNY58_07005; beta-fructofuranosidase: MNY58_04480.
* alpha,alpha'-Trehalose 6-phosphate <=> D-Glucose. H2O + alpha,alpha'-Trehalose 6-phosphate <=> D-Glucose + D-Glucose 6-phosphate (R00837, EC 3.2.1.93). Catalysed by trehalose-6-phosphate hydrolase: treC (MNY58_12355).
* D-Glucuronolactone <=> D-Glucarate. D-Glucuronolactone + NAD+ + 2 H2O <=> D-Glucarate + NADH + H+ (R02957, EC 1.2.1.3). Catalysed by aldehyde dehydrogenase (NAD+): MNY58_04085.
* O-Succinyl-L-homoserine <=> 2-Oxobutanoate. O-Succinyl-L-homoserine + H2O <=> 2-Oxobutanoate + Succinate + Ammonia (R00999, EC 2.5.1.48). Catalysed by cystathionine gamma-synthase: MNY58_13280.
* O-Succinyl-L-homoserine <=> L-Homocysteine. O-Succinyl-L-homoserine + Hydrogen sulfide <=> L-Homocysteine + Succinate (R01288, EC 2.5.1.48). Catalysed by cystathionine gamma-synthase: MNY58_13280.
* Indole-3-acetaldehyde <=> Indole-3-acetate. Indole-3-acetaldehyde + NAD+ + H2O <=> Indole-3-acetate + NADH + H+ (R02678, EC 1.2.1.3). Catalysed by aldehyde dehydrogenase (NAD+): MNY58_04085.
* Nicotinate D-ribonucleotide <=> Nicotinate. Nicotinate D-ribonucleotide + Diphosphate + ADP + Orthophosphate <=> Nicotinate + 5-Phospho-alpha-D-ribose 1-diphosphate + ATP + H2O + H+ (R01724, EC 6.3.4.21). Catalysed by nicotinate phosphoribosyltransferase: MNY58_04665.
* Nicotinate D-ribonucleoside <=> Nicotinate. Nicotinate D-ribonucleoside + Orthophosphate <=> Nicotinate + alpha-D-Ribose 1-phosphate + H+ (R02295, EC 2.4.2.1). Catalysed by purine-nucleoside phosphorylase: deoD.
* NAD+ <=> NADP+. ATP + NAD+ <=> ADP + NADP+ (R00104, EC 2.7.1.23). Catalysed by NAD+ kinase: MNY58_09525.
* NAD+ <=> Nicotinamide. NAD+ + Histone N6-acetyl-L-lysine + H2O <=> Nicotinamide + Histone-L-lysine + O-Acetyl-ADP-ribose + H+ (R10633, EC 2.3.1.286). Catalysed by NAD-dependent protein deacetylase/lipoamidase: MNY58_00430.
* NAD+ <=> Nicotinamide. NAD+ + Protein N6-acetyl-L-lysine + H2O <=> Nicotinamide + Protein lysine + O-Acetyl-ADP-ribose + H+ (R10634, EC 2.3.1.286). Catalysed by NAD-dependent protein deacetylase/lipoamidase: MNY58_00430.
* dGDP <=> dGTP. dGTP + Pyruvate <=> dGDP + Phosphoenolpyruvate (R01858, EC 2.7.1.40). Catalysed by pyruvate kinase: pyk.
* dGDP <=> dGMP. ATP + dGMP <=> ADP + dGDP (R02090, EC 2.7.4.8). Catalysed by guanylate kinase: gmk.
* dCDP <=> dCMP. ATP + dCMP <=> ADP + dCDP (R01665, EC 2.7.4.25). Catalysed by CMP/dCMP kinase: cmk.
* Links Enzyme N6-(lipoyl)lysine + 4-Methyl-2-oxopentanoate and [Dihydrolipoyllysine-residue (2-methylpropanoyl)transferase] S-(3-methylbutanoyl)dihydrolipoyllysine. 4-Methyl-2-oxopentanoate + Enzyme N6-(lipoyl)lysine <=> [Dihydrolipoyllysine-residue (2-methylpropanoyl)transferase] S-(3-methylbutanoyl)dihydrolipoyllysine + CO2 (R01702, EC 1.2.4.4). Catalysed by 2-oxoisovalerate dehydrogenase E1 component subunit alpha: MNY58_06950; 2-oxoisovalerate dehydrogenase E1 component subunit beta: MNY58_06955.
* L-Alanine <=> Pyruvate. L-Alanine + NAD+ + H2O <=> Pyruvate + Ammonia + NADH + H+ (R00396, EC 1.4.1.1). Catalysed by alanine dehydrogenase: ald (MNY58_06055).
* L-Alanine <=> D-Alanine (R00401, EC 5.1.1.1). Catalysed by alanine racemase: alr (MNY58_04310), alr (MNY58_07560).
* 2,3-Dihydroxytoluene <=> 2-Hydroxy-6-keto-2,4-heptadienoate. 2,3-Dihydroxytoluene + Oxygen <=> 2-Hydroxy-6-keto-2,4-heptadienoate (R04089, EC 1.13.11.2). Catalysed by catechol 2,3-dioxygenase: MNY58_02075, MNY58_08655.
* Formate <=> CO2. Formate + NAD+ <=> H+ + CO2 + NADH (R00519, EC 1.17.1.9). Catalysed by formate dehydrogenase: MNY58_13185; formate dehydrogenase major subunit: fdhF (MNY58_03240).
* N(omega)-Hydroxyarginine <=> Nitric oxide. 2 N(omega)-Hydroxyarginine + Reduced flavodoxin + 2 Oxygen <=> 2 L-Citrulline + 2 Nitric oxide + Oxidized flavodoxin + 2 H2O (R11713, EC 1.14.14.47). Catalysed by nitric-oxide synthase, bacterial: MNY58_04660.
* D-Arginine <=> 5-Guanidino-2-oxopentanoate. D-Arginine + 2-Oxo acid <=> 5-Guanidino-2-oxopentanoate + D-Amino acid (R02924, EC 2.6.1.21). Catalysed by D-alanine transaminase: dat.
* L-Arginine <=> N(omega)-Hydroxyarginine. 2 L-Arginine + 2 Reduced flavodoxin + 2 Oxygen <=> 2 N(omega)-Hydroxyarginine + 2 Oxidized flavodoxin + 2 H2O (R11712, EC 1.14.14.47). Catalysed by nitric-oxide synthase, bacterial: MNY58_04660.
* L-Citrulline <=> L-Arginine. 2 L-Arginine + 3 Reduced flavodoxin + 4 Oxygen <=> 2 L-Citrulline + 2 Nitric oxide + 3 Oxidized flavodoxin + 4 H2O (R11711, EC 1.14.14.47). Catalysed by nitric-oxide synthase, bacterial: MNY58_04660.
* Indole <=> L-Tryptophan. L-Serine + Indole <=> L-Tryptophan + H2O (R00674, EC 4.2.1.20). Catalysed by tryptophan synthase alpha chain: trpA; tryptophan synthase beta chain: trpB.
* Pyridoxamine phosphate <=> Pyridoxamine. ATP + Pyridoxamine <=> ADP + Pyridoxamine phosphate (R02493, EC 2.7.1.35). Catalysed by pyridoxine kinase: thiD.
* D-Glucono-1,5-lactone <=> beta-D-Glucose. beta-D-Glucose + NAD+ <=> D-Glucono-1,5-lactone + NADH + H+ (R01520, EC 1.1.1.47). Catalysed by glucose 1-dehydrogenase: MNY58_03505.
* D-Glucono-1,5-lactone <=> beta-D-Glucose. beta-D-Glucose + NADP+ <=> D-Glucono-1,5-lactone + NADPH + H+ (R01521, EC 1.1.1.47). Catalysed by glucose 1-dehydrogenase: MNY58_03505.
* D-Gluconic acid <=> 6-Phospho-D-gluconate. ATP + D-Gluconic acid <=> ADP + 6-Phospho-D-gluconate (R01737, EC 2.7.1.12). Catalysed by gluconokinase: gntK (MNY58_02200).
* O-Phospho-L-serine <=> L-Cysteine. O-Phospho-L-serine + Hydrogen sulfide <=> L-Cysteine + Orthophosphate (R07274, EC 2.5.1.47). Catalysed by cysteine synthase: cysK.
* Thiamine <=> 5-(2-Hydroxyethyl)-4-methylthiazole + 4-Amino-5-hydroxymethyl-2-methylpyrimidine. Thiamine + H2O <=> 4-Amino-5-hydroxymethyl-2-methylpyrimidine + 5-(2-Hydroxyethyl)-4-methylthiazole + H+ (R02133, EC 3.5.99.2). Catalysed by thiaminase (transcriptional activator TenA): tenA (MNY58_04220).
* 4-Amino-5-aminomethyl-2-methylpyrimidine <=> 4-Amino-5-hydroxymethyl-2-methylpyrimidine. 4-Amino-5-aminomethyl-2-methylpyrimidine + H2O <=> 4-Amino-5-hydroxymethyl-2-methylpyrimidine + Ammonia (R09993, EC 3.5.99.2). Catalysed by thiaminase (transcriptional activator TenA): tenA.
* Thymine <=> Thymidine. Thymidine + Orthophosphate <=> Thymine + 2-Deoxy-D-ribose 1-phosphate (R01570, EC 2.4.2.2). Catalysed by pyrimidine-nucleoside phosphorylase: MNY58_04015.
* Thymidine <=> dTMP. ATP + Thymidine <=> ADP + dTMP (R01567, EC 2.7.1.21). Catalysed by thymidine kinase: MNY58_04100.
* 3-Hydroxypimeloyl-CoA <=> 3-Oxopimeloyl-CoA. 3-Hydroxypimeloyl-CoA + NAD+ <=> 3-Oxopimeloyl-CoA + NADH + H+ (R05305, EC 1.1.1.35). Catalysed by 3-hydroxyacyl-CoA dehydrogenase: MNY58_13335.
* 3-Oxopimeloyl-CoA <=> Glutaryl-CoA. 3-Oxopimeloyl-CoA + CoA <=> Glutaryl-CoA + Acetyl-CoA (R05586, EC 2.3.1.16). Catalysed by acetyl-CoA acyltransferase: MNY58_13330.
* Biotin <=> Biotinyl-5'-AMP. ATP + Biotin <=> Diphosphate + Biotinyl-5'-AMP (R01074, EC 6.3.4.15). Catalysed by BirA family transcriptional regulator, biotin operon repressor / biotin---[acetyl-CoA-carboxylase] ligase: MNY58_07220.
* Biotinyl-5'-AMP <=> Holo-[carboxylase]. Biotinyl-5'-AMP + Apo-[carboxylase] <=> AMP + Holo-[carboxylase] (R05145, EC 6.3.4.15). Catalysed by BirA family transcriptional regulator, biotin operon repressor / biotin---[acetyl-CoA-carboxylase] ligase: MNY58_07220.
* Urea <=> HCO3-. Urea + 2 H2O <=> HCO3- + 2 Ammonia (R13420, EC 3.5.1.5). Catalysed by urease subunit alpha: ureC (MNY58_01525); urease subunit beta: MNY58_01530; urease subunit gamma: MNY58_01535.
* Maltose <=> D-Glucose. Maltose + H2O <=> 2 D-Glucose (R00028, EC 3.2.1.20). Catalysed by alpha-glucosidase: MNY58_07005.
* Tetrahydrobiopterin <=> 7,8-Dihydrobiopterin. Tetrahydrobiopterin + NADP+ <=> 7,8-Dihydrobiopterin + NADPH + H+ (R11765, EC 1.5.1.3). Catalysed by dihydrofolate reductase: MNY58_07345.
* N-Acetylneuraminate <=> N-Acetyl-D-mannosamine. N-Acetylneuraminate <=> N-Acetyl-D-mannosamine + Pyruvate (R01811, EC 4.1.3.3). Catalysed by N-acetylneuraminate lyase: MNY58_02045.
* Reduced FMN <=> FMN. Reduced FMN + NADP+ <=> FMN + NADPH + H+ (R05706, EC 1.5.1.38). Catalysed by FMN reductase: MNY58_00900, ssuE; FMN reductase (NADPH): nfsA (MNY58_12810).
* L-Ribulose 5-phosphate <=> L-Ribulose. ATP + L-Ribulose <=> ADP + L-Ribulose 5-phosphate (R02439, EC 2.7.1.16). Catalysed by L-ribulokinase: MNY58_11705.
* Molybdoenzyme molybdenum cofactor <=> Guanylyl molybdenum cofactor. Molybdoenzyme molybdenum cofactor + GTP <=> Guanylyl molybdenum cofactor + Diphosphate (R11581, EC 2.7.7.77). Catalysed by molybdenum cofactor guanylyltransferase: mobA (MNY58_03450).
* 5-Oxoproline <=> L-Glutamate. ATP + 5-Oxoproline + 2 H2O <=> ADP + Orthophosphate + L-Glutamate (R00251, EC 3.5.2.9). Catalysed by 5-oxoprolinase (ATP-hydrolysing) subunit A: pxpA (MNY58_06545).
* Propanoate <=> Propanoyl-CoA. ATP + Propanoate + CoA <=> AMP + Diphosphate + Propanoyl-CoA (R00925, EC 6.2.1.1). Catalysed by acetyl-CoA synthetase: acsA, MNY58_13125.
* Propanoate <=> Propanoyl-CoA. Acetyl-CoA + Propanoate <=> Acetate + Propanoyl-CoA (R00928, EC 2.8.3.1). Catalysed by propionate CoA-transferase: MNY58_13350.
* Propanoate <=> Propanoyl phosphate. ATP + Propanoate <=> ADP + Propanoyl phosphate (R01353, EC 2.7.2.1). Catalysed by acetate kinase: MNY58_06040.
* D-Tagatose 6-phosphate <=> D-Tagatose 1,6-bisphosphate. D-Tagatose 6-phosphate + ATP <=> D-Tagatose 1,6-bisphosphate + ADP (R03236, EC 2.7.1.11). Catalysed by 6-phosphofructokinase 1: pfkA.
* D-Tagatose 6-phosphate <=> D-Tagatose 1,6-bisphosphate. CTP + D-Tagatose 6-phosphate <=> CDP + D-Tagatose 1,6-bisphosphate (R03237, EC 2.7.1.11). Catalysed by 6-phosphofructokinase 1: pfkA.
* D-Tagatose 6-phosphate <=> D-Tagatose 1,6-bisphosphate. UTP + D-Tagatose 6-phosphate <=> UDP + D-Tagatose 1,6-bisphosphate (R03238, EC 2.7.1.11). Catalysed by 6-phosphofructokinase 1: pfkA.
* D-Tagatose 6-phosphate <=> D-Tagatose 1,6-bisphosphate. ITP + D-Tagatose 6-phosphate <=> IDP + D-Tagatose 1,6-bisphosphate (R03239, EC 2.7.1.11). Catalysed by 6-phosphofructokinase 1: pfkA.
* myo-Inositol 4-phosphate <=> myo-Inositol. myo-Inositol 4-phosphate + H2O <=> myo-Inositol + Orthophosphate (R01186, EC 3.1.3.25). Catalysed by myo-inositol-1(or 4)-monophosphatase: MNY58_03230.
